Pathway: One carbon pool by folate - Cronobacter sakazakii ATCC BAA-894
KEGG pathway esa00670
Organism: Cronobacter sakazakii ATCC BAA-894 (Prokaryotes > Bacteria > Enterobacteria > Cronobacter)
Genes are placed on KEGG's reference pathway by orthology. The organism may not use every step.
Class: Metabolism > Metabolism of cofactors and vitamins

C1-unit interconversion, prokaryotes (module M00140, partly present):
(1) Tetrahydrofolate <=> 5,10-Methylenetetrahydrofolate. 5,10-Methylenetetrahydrofolate + Glycine + H2O <=> Tetrahydrofolate + L-Serine (R00945, EC 2.1.2.1). Catalysed by glycine hydroxymethyltransferase: ESA_00711.
(2) 5,10-Methylenetetrahydrofolate <=> 5,10-Methenyltetrahydrofolate. 5,10-Methylenetetrahydrofolate + NADP+ <=> 5,10-Methenyltetrahydrofolate + NADPH (R01220, EC 1.5.1.5). Catalysed by methylenetetrahydrofolate dehydrogenase (NADP+) / methenyltetrahydrofolate cyclohydrolase: ESA_02756.
(3) 5,10-Methenyltetrahydrofolate <=> 10-Formyltetrahydrofolate. 5,10-Methenyltetrahydrofolate + H2O <=> 10-Formyltetrahydrofolate + H+ (R01655, EC 3.5.4.9). Catalysed by methylenetetrahydrofolate dehydrogenase (NADP+) / methenyltetrahydrofolate cyclohydrolase: ESA_02756.
(4) 10-Formyltetrahydrofolate <=> Tetrahydrofolate. Reaction R00943. No gene is listed for this step.

Further reactions:
5-Methyltetrahydrofolate <=> Tetrahydrofolate. 5-Methyltetrahydrofolate + L-Homocysteine <=> Tetrahydrofolate + L-Methionine (R00946, EC 2.1.1.13). Catalysed by 5-methyltetrahydrofolate--homocysteine methyltransferase: ESA_00058.
Tetrahydrofolate <=> 5,10-Methylenetetrahydrofolate. [Protein]-S8-aminomethyldihydrolipoyllysine + Tetrahydrofolate <=> Dihydrolipoylprotein + 5,10-Methylenetetrahydrofolate + Ammonia (R04125, EC 2.1.2.10). Catalysed by glycine cleavage system T protein (aminomethyltransferase): ESA_00424.
5,10-Methylenetetrahydrofolate <=> Dihydrofolate. dUMP + 5,10-Methylenetetrahydrofolate <=> Dihydrofolate + dTMP (R02101, EC 2.1.1.45). Catalysed by thymidylate synthase: ESA_00482.
Dihydrofolate <=> Tetrahydrofolate. Tetrahydrofolate + NAD+ <=> Dihydrofolate + NADH + H+ (R00936, EC 1.5.1.3). Catalysed by dihydrofolate reductase: ESA_03290.
Dihydrofolate <=> Tetrahydrofolate. Tetrahydrofolate + NADP+ <=> Dihydrofolate + NADPH + H+ (R00939, EC 1.5.1.3). Catalysed by dihydrofolate reductase: ESA_03290.
5,10-Methylenetetrahydrofolate => 5-Methyltetrahydrofolate. 5-Methyltetrahydrofolate + NAD+ <=> 5,10-Methylenetetrahydrofolate + NADH + H+ (R07168, EC 1.5.1.54). Catalysed by methylenetetrahydrofolate reductase (NADH): ESA_03820.
5,10-Methenyltetrahydrofolate => Folinic acid. Folinic acid <=> 5,10-Methenyltetrahydrofolate + H2O (R02300, EC 2.1.2.10). Catalysed by glycine cleavage system T protein (aminomethyltransferase): ESA_00424.
5,10-Methenyltetrahydrofolate => Tetrahydrofolate. 5'-Phosphoribosylglycinamide + 5,10-Methenyltetrahydrofolate + H2O <=> 5'-Phosphoribosyl-N-formylglycinamide + Tetrahydrofolate (R04326, EC 2.1.2.2). Catalysed by phosphoribosylglycinamide formyltransferase 1: ESA_00761.
10-Formyltetrahydrofolate => Tetrahydrofolate. 10-Formyltetrahydrofolate + H2O <=> Formate + Tetrahydrofolate (R00944, EC 3.5.1.10). Catalysed by formyltetrahydrofolate deformylase: ESA_01530.
10-Formyltetrahydrofolate => Tetrahydrofolate. L-Methionyl-tRNA + 10-Formyltetrahydrofolate <=> Tetrahydrofolate + N-Formylmethionyl-tRNA (R03940, EC 2.1.2.9). Catalysed by methionyl-tRNA formyltransferase: ESA_00038.
10-Formyltetrahydrofolate <=> Tetrahydrofolate. 10-Formyltetrahydrofolate + 5'-Phosphoribosylglycinamide <=> Tetrahydrofolate + 5'-Phosphoribosyl-N-formylglycinamide (R04325, EC 2.1.2.2). Catalysed by phosphoribosylglycinamide formyltransferase 1: ESA_00761.
10-Formyltetrahydrofolate <=> Tetrahydrofolate. 10-Formyltetrahydrofolate + 1-(5'-Phosphoribosyl)-5-amino-4-imidazolecarboxamide <=> Tetrahydrofolate + 1-(5'-Phosphoribosyl)-5-formamido-4-imidazolecarboxamide (R04560, EC 2.1.2.3). Catalysed by phosphoribosylaminoimidazolecarboxamide formyltransferase / IMP cyclohydrolase: ESA_03670.
Folate => Tetrahydrofolate. Tetrahydrofolate + 2 NAD+ <=> Folate + 2 NADH + 2 H+ (R00937, EC 1.5.1.3). Catalysed by dihydrofolate reductase: ESA_03290.
Folate => Tetrahydrofolate. Tetrahydrofolate + 2 NADP+ <=> Folate + 2 NADPH + 2 H+ (R00940, EC 1.5.1.3). Catalysed by dihydrofolate reductase: ESA_03290.
Folate <=> Dihydrofolate. Dihydrofolate + NAD+ <=> Folate + NADH + H+ (R02235, EC 1.5.1.3). Catalysed by dihydrofolate reductase: ESA_03290.
Folate <=> Dihydrofolate. Dihydrofolate + NADP+ <=> Folate + NADPH + H+ (R02236, EC 1.5.1.3). Catalysed by dihydrofolate reductase: ESA_03290.

Modules complete in this genome:
Tetrahydrofolate biosynthesis, GTP => THF (M00126)
Cysteine biosynthesis, homocysteine + serine => cysteine (M00338)
Betaine biosynthesis, choline => betaine (M00555)
Glycine cleavage system (M00621)
